One subsystem of AGORA2 Helicobacter pylori HP250ASi, a genome-scale metabolic model of Helicobacter pylori HP250ASi, version 2.01: 7 reactions and 10 genes.
Reactions are grouped by the subsystem they have in other AGORA2 strains.

1. ATP:branched-chain-fatty-acid 1-phosphotransferase
   ATP + H+ + Isobutyrate, 2-Methylpropanoate ⇌ 2-Methylpropanoyl phosphate + ADP  (cytoplasm)
   Genes: WP_001921086.1

2. (S)-Methylmalonyl-CoA hydrolase
   H2O + (S)-methylmalonyl-CoA(5-) ⇌ Methylmalonate + CoA + H+  (cytoplasm)
   Genes: HMPREF1441_RS05935

3. 3-Oxopropanoate:NADP+ oxidoreductase (decarboxylating, CoA-acetylating)
   CoA + 3-oxopropanoate + NADP+ ⇌ H+ + Malonyl-CoA + NADPH  (cytoplasm)
   Genes: WP_001949375.1 or HMPREF1441_RS01570

4. Malonyl CoA pyruvate carboxytransferase
   Malonyl-CoA + Pyruvate ⇌ Acetyl-CoA + Oxaloacetate  (cytoplasm)
   Genes: HMPREF1441_RS04075 or WP_001949978.1

5. S 2 Methyl 3 oxopropanoyl CoA pyruvate carboxyltransferase
   (S)-methylmalonyl-CoA(5-) + Pyruvate ⇌ Oxaloacetate + Propanoyl-CoA  (cytoplasm)
   Genes: HMPREF1441_RS04075 or WP_001949978.1

6. Phosphate acetyltransferase, EC 2.3.1.8
   phosphate + Propanoyl-CoA → CoA + Propanoyl phosphate  (cytoplasm)
   Genes: HMPREF1441_RS00810 or WP_025448429.1

7. Propionate kinase, EC 2.7.2.1
   ADP + Propanoyl phosphate ⇌ ATP + Propionate  (cytoplasm)
   Genes: WP_025448430.1 or HMPREF1441_RS00805

Genes: WP_001921086.1, HMPREF1441_RS04075, WP_001949978.1, HMPREF1441_RS05935, WP_001949375.1, HMPREF1441_RS01570, WP_025448430.1, HMPREF1441_RS00805, HMPREF1441_RS00810, WP_025448429.1

Subsystem: Propanoate metabolism